One subsystem of 455434.6 (emmamglass/Bacterial_Pathogens_GENRE_Database), a genome-scale metabolic model of Treponema pallidum subsp. pallidum SS14: 3 reactions and 1 gene.
The model file names no subsystems; reactions are grouped by the subsystem or pathway that their identifiers have in BiGG, VMH, KEGG or MetaCyc, so a group may be only a fragment of its pathway.
Gene identifiers with a prefix, such as pla:Plav_0286, appear to be sequence matches in KEGG and can belong to other species.

1. L-Arogenate hydro-lyase (decarboxylating), EC 4.2.1.51, 4.2.1.91
   Pretyrosine + H+ => H2O + CO2 + L-Phenylalanine  (cytosol)
   Genes: pla:Plav_0286

2. Chorismate Mutase, EC 5.4.99.5
   Chorismate => Prephenate  (cytosol)

3. Prephenate Dehydratase, EC 4.2.1.51, 4.2.1.91
   Prephenate + H+ => H2O + CO2 + Phenylpyruvate  (cytosol)
   Genes: pla:Plav_0286

Subsystem: Phenylalanine, tyrosine and tryptophan biosynthesis